A KEGG organism pathway
Organism: Astyanax mexicanus (Mexican tetra) (Eukaryotes > Animals > Fishes > Characiformes) (part 2 of 2)
Projected from a reference pathway through KEGG orthologs, so not all of it need apply to this organism.

Reaction sequence 2
(24) 3-Oxohexanoyl-CoA <=> Butanoyl-CoA + Acetyl-CoA. Acetyl-CoA + Butanoyl-CoA <=> CoA + 3-Oxohexanoyl-CoA (R01177, EC 2.3.1.16, 2.3.1.9). Catalysed by acetyl-CoA C-acetyltransferase: acat2 (103038320), acat1 (103040735); acetyl-CoA acyltransferase 2: acaa2; acetyl-CoA acyltransferase: hadhb; acetyl-CoA acyltransferase 1: acaa1.
(25) Butanoyl-CoA <=> Crotonoyl-CoA. Butanoyl-CoA + FAD <=> FADH2 + Crotonoyl-CoA (R01175, EC 1.3.3.6, 1.3.8.1, 1.3.8.7). Catalysed by acyl-CoA oxidase: acox1, acox3; butyryl-CoA dehydrogenase: acads; acyl-CoA dehydrogenase: acadm; short-chain 2-methylacyl-CoA dehydrogenase: acadsb.
(26) Crotonoyl-CoA <=> (S)-3-Hydroxybutanoyl-CoA. (S)-3-Hydroxybutanoyl-CoA <=> Crotonoyl-CoA + H2O (R03026, EC 4.2.1.17). Catalysed by enoyl-CoA hydratase: echs1; enoyl-CoA hydratase / 3-hydroxyacyl-CoA dehydrogenase / 3,2-trans-enoyl-CoA isomerase: ehhadh; enoyl-CoA hydratase / long-chain 3-hydroxyacyl-CoA dehydrogenase: hadhab, hadhaa.
(27) (S)-3-Hydroxybutanoyl-CoA <=> Acetoacetyl-CoA. (S)-3-Hydroxybutanoyl-CoA + NAD+ <=> Acetoacetyl-CoA + NADH + H+ (R01975, EC 1.1.1.35). Catalysed by 3-hydroxyacyl-CoA dehydrogenase: hadh; enoyl-CoA hydratase / 3-hydroxyacyl-CoA dehydrogenase / 3,2-trans-enoyl-CoA isomerase: ehhadh.
(28) Acetoacetyl-CoA <=> Acetyl-CoA. 2 Acetyl-CoA <=> CoA + Acetoacetyl-CoA (R00238, EC 2.3.1.16, 2.3.1.9). Catalysed by acetyl-CoA C-acetyltransferase: acat2, acat1; acetyl-CoA acyltransferase 2: acaa2; acetyl-CoA acyltransferase: hadhb; acetyl-CoA acyltransferase 1: acaa1.

Reaction sequence 3
(1) Acyl-CoA + Acetyl-CoA => 3-Oxoacyl-CoA. Acyl-CoA + Acetyl-CoA <=> CoA + 3-Oxoacyl-CoA (R00391, EC 2.3.1.16). Catalysed by acetyl-CoA acyltransferase 2: acaa2; acetyl-CoA acyltransferase: hadhb.
(2) 3-Oxoacyl-CoA => (3S)-3-Hydroxyacyl-CoA. (3S)-3-Hydroxyacyl-CoA + NAD+ <=> 3-Oxoacyl-CoA + NADH + H+ (R01778, EC 1.1.1.211, 1.1.1.35). Catalysed by 3-hydroxyacyl-CoA dehydrogenase: hadh; enoyl-CoA hydratase / long-chain 3-hydroxyacyl-CoA dehydrogenase: hadhab, hadhaa.
(3) (3S)-3-Hydroxyacyl-CoA => trans-2,3-Dehydroacyl-CoA. (3S)-3-Hydroxyacyl-CoA <=> trans-2,3-Dehydroacyl-CoA + H2O (R02685, EC 4.2.1.17). Catalysed by enoyl-CoA hydratase: echs1; enoyl-CoA hydratase / long-chain 3-hydroxyacyl-CoA dehydrogenase: hadhab, hadhaa.
(4) trans-2,3-Dehydroacyl-CoA => Acyl-CoA. Acyl-CoA + NADP+ <=> trans-2,3-Dehydroacyl-CoA + NADPH + H+ (R07162, EC 1.3.1.38). Catalysed by mitochondrial enoyl-[acyl-carrier protein] reductase / trans-2-enoyl-CoA reductase: mecr, 103046320.
(5) From the substrate of step 1: Butanoyl-CoA + Acetyl-CoA <=> 3-Oxohexanoyl-CoA. Reaction R01177 (acat2, acat1, acaa2, hadhb, acaa1), as in step 24 of reaction sequence 2.
(6) 3-Oxohexanoyl-CoA <=> (S)-Hydroxyhexanoyl-CoA. Reaction R04748 (hadh, ehhadh, hadhab, hadhaa), as in step 23 of reaction sequence 2.
(7) (S)-Hydroxyhexanoyl-CoA <=> trans-Hex-2-enoyl-CoA. Reaction R04749 (echs1, ehhadh, hadhab, hadhaa), as in step 22 of reaction sequence 2.
(8) trans-Hex-2-enoyl-CoA => Hexanoyl-CoA. trans-Hex-2-enoyl-CoA + NADPH + H+ <=> Hexanoyl-CoA + NADP+ (R06985, EC 1.3.1.38). Catalysed by mitochondrial enoyl-[acyl-carrier protein] reductase / trans-2-enoyl-CoA reductase: mecr, 103046320.
(9) Hexanoyl-CoA + Acetyl-CoA <=> 3-Oxooctanoyl-CoA. Reaction R04747 (acaa2, hadhb, acaa1), as in step 20 of reaction sequence 2.
(10) 3-Oxooctanoyl-CoA <=> (S)-3-Hydroxyoctanoyl-CoA. Reaction R04745 (hadh, ehhadh, hadhab, hadhaa), as in step 19 of reaction sequence 2.
(11) (S)-3-Hydroxyoctanoyl-CoA <=> trans-Oct-2-enoyl-CoA. Reaction R04746 (echs1, ehhadh, hadhab, hadhaa), as in step 18 of reaction sequence 2.
(12) trans-Oct-2-enoyl-CoA => Octanoyl-CoA. Octanoyl-CoA + NADP+ <=> trans-Oct-2-enoyl-CoA + NADPH + H+ (R03776, EC 1.3.1.38). Catalysed by mitochondrial enoyl-[acyl-carrier protein] reductase / trans-2-enoyl-CoA reductase: mecr, 103046320.
(13) Octanoyl-CoA + Acetyl-CoA <=> 3-Oxodecanoyl-CoA. Reaction R03778 (acaa2, hadhb, acaa1), as in step 16 of reaction sequence 2.
(14) 3-Oxodecanoyl-CoA <=> (S)-Hydroxydecanoyl-CoA. Reaction R04743 (hadh, ehhadh, hadhab, hadhaa), as in step 15 of reaction sequence 2.
(15) (S)-Hydroxydecanoyl-CoA <=> trans-Dec-2-enoyl-CoA. Reaction R04744 (echs1, ehhadh, hadhab, hadhaa), as in step 14 of reaction sequence 2.
(16) trans-Dec-2-enoyl-CoA => Decanoyl-CoA. Decanoyl-CoA + NADP+ <=> trans-Dec-2-enoyl-CoA + NADPH + H+ (R04753, EC 1.3.1.38). Catalysed by mitochondrial enoyl-[acyl-carrier protein] reductase / trans-2-enoyl-CoA reductase: mecr, 103046320.
(17) Decanoyl-CoA + Acetyl-CoA <=> 3-Oxododecanoyl-CoA. Reaction R04742 (acaa2, hadhb, acaa1), as in step 12 of reaction sequence 2.
(18) 3-Oxododecanoyl-CoA <=> (S)-3-Hydroxydodecanoyl-CoA. Reaction R04741 (hadh, ehhadh, hadhab, hadhaa), as in step 11 of reaction sequence 2.
(19) (S)-3-Hydroxydodecanoyl-CoA <=> 2-trans-Dodecenoyl-CoA. Reaction R04170 (echs1, ehhadh, hadhab, hadhaa), as in step 10 of reaction sequence 2.
(20) 2-trans-Dodecenoyl-CoA => Lauroyl-CoA. Lauroyl-CoA + NADP+ <=> 2-trans-Dodecenoyl-CoA + NADPH + H+ (R03856, EC 1.3.1.38). Catalysed by mitochondrial enoyl-[acyl-carrier protein] reductase / trans-2-enoyl-CoA reductase: mecr, 103046320.
(21) Lauroyl-CoA + Acetyl-CoA <=> 3-Oxotetradecanoyl-CoA. Reaction R03858 (acaa2, hadhb, acaa1), as in step 8 of reaction sequence 2.
(22) 3-Oxotetradecanoyl-CoA <=> (S)-3-Hydroxytetradecanoyl-CoA. Reaction R04739 (hadh, ehhadh, hadhab, hadhaa), as in step 7 of reaction sequence 2.
(23) (S)-3-Hydroxytetradecanoyl-CoA <=> trans-Tetradec-2-enoyl-CoA. Reaction R04740 (echs1, ehhadh, hadhab, hadhaa), as in step 6 of reaction sequence 2.
(24) trans-Tetradec-2-enoyl-CoA => Tetradecanoyl-CoA. Tetradecanoyl-CoA + NADP+ <=> trans-Tetradec-2-enoyl-CoA + NADPH + H+ (R03989, EC 1.3.1.38). Catalysed by mitochondrial enoyl-[acyl-carrier protein] reductase / trans-2-enoyl-CoA reductase: mecr, 103046320.
(25) Tetradecanoyl-CoA + Acetyl-CoA <=> 3-Oxopalmitoyl-CoA. Reaction R03991 (acaa2, hadhb, acaa1), as in step 4 of reaction sequence 2.
(26) 3-Oxopalmitoyl-CoA <=> (S)-3-Hydroxyhexadecanoyl-CoA. Reaction R04737 (hadh, ehhadh, hadhab, hadhaa), as in step 3 of reaction sequence 2.
(27) (S)-3-Hydroxyhexadecanoyl-CoA <=> trans-Hexadec-2-enoyl-CoA. Reaction R04738 (echs1, ehhadh, hadhab, hadhaa), as in step 2 of reaction sequence 2.
(28) trans-Hexadec-2-enoyl-CoA => Palmitoyl-CoA. Palmitoyl-CoA + NADP+ <=> trans-Hexadec-2-enoyl-CoA + NADPH + H+ (R01278, EC 1.3.1.38). Catalysed by mitochondrial enoyl-[acyl-carrier protein] reductase / trans-2-enoyl-CoA reductase: mecr, 103046320.

Reaction sequence 4
(1) (6Z,9Z,12Z,15Z,18Z,21Z)-Tetracosahexaenoyl-CoA => (2E,6Z,9Z,12Z,15Z,18Z,21Z)-Tetracosaheptaenoyl-CoA. (6Z,9Z,12Z,15Z,18Z,21Z)-Tetracosahexaenoyl-CoA + Oxygen <=> (2E,6Z,9Z,12Z,15Z,18Z,21Z)-Tetracosaheptaenoyl-CoA + Hydrogen peroxide (R07934, EC 1.3.3.6). Catalysed by acyl-CoA oxidase: acox1, acox3.
(2) (2E,6Z,9Z,12Z,15Z,18Z,21Z)-Tetracosaheptaenoyl-CoA => (3R,6Z,9Z,12Z,15Z,18Z,21Z)-3-Hydroxytetracosahexaenoyl-CoA. (3R,6Z,9Z,12Z,15Z,18Z,21Z)-3-Hydroxytetracosahexaenoyl-CoA <=> (2E,6Z,9Z,12Z,15Z,18Z,21Z)-Tetracosaheptaenoyl-CoA + H2O (R07935, EC 4.2.1.119). Catalysed by (3R)-3-hydroxyacyl-CoA dehydrogenase / 3a,7a,12a-trihydroxy-5b-cholest-24-enoyl-CoA hydratase / enoyl-CoA hydratase 2: hsd17b4 (103046836).
(3) (3R,6Z,9Z,12Z,15Z,18Z,21Z)-3-Hydroxytetracosahexaenoyl-CoA => (6Z,9Z,12Z,15Z,18Z,21Z)-3-Oxotetracosahexaenoyl-CoA. (3R,6Z,9Z,12Z,15Z,18Z,21Z)-3-Hydroxytetracosahexaenoyl-CoA + NAD+ <=> (6Z,9Z,12Z,15Z,18Z,21Z)-3-Oxotetracosahexaenoyl-CoA + NADH + H+ (R07936, EC 1.1.1.-). Catalysed by (3R)-3-hydroxyacyl-CoA dehydrogenase / 3a,7a,12a-trihydroxy-5b-cholest-24-enoyl-CoA hydratase / enoyl-CoA hydratase 2: hsd17b4.
(4) (6Z,9Z,12Z,15Z,18Z,21Z)-3-Oxotetracosahexaenoyl-CoA => (4Z,7Z,10Z,13Z,16Z,19Z)-Docosahexaenoyl-CoA. (4Z,7Z,10Z,13Z,16Z,19Z)-Docosahexaenoyl-CoA + Acetyl-CoA <=> CoA + (6Z,9Z,12Z,15Z,18Z,21Z)-3-Oxotetracosahexaenoyl-CoA (R07937, EC 2.3.1.16, 2.3.1.176). Catalysed by acetyl-CoA acyltransferase 1: acaa1; sterol carrier protein 2: scp2a (103022159).
(5) New starting compound: (6Z,9Z,12Z,15Z,18Z)-Tetracosapentaenoyl-CoA => (2E,6Z,9Z,12Z,15Z,18Z)-Tetracosahexaenoyl-CoA. (6Z,9Z,12Z,15Z,18Z)-Tetracosapentaenoyl-CoA + Oxygen <=> (2E,6Z,9Z,12Z,15Z,18Z)-Tetracosahexaenoyl-CoA + Hydrogen peroxide (R07950, EC 1.3.3.6). Catalysed by acyl-CoA oxidase: acox1, acox3.
(6) (2E,6Z,9Z,12Z,15Z,18Z)-Tetracosahexaenoyl-CoA => (3R,6Z,9Z,12Z,15Z,18Z)-3-Hydroxytetracosapentaenoyl-CoA. (3R,6Z,9Z,12Z,15Z,18Z)-3-Hydroxytetracosapentaenoyl-CoA <=> (2E,6Z,9Z,12Z,15Z,18Z)-Tetracosahexaenoyl-CoA + H2O (R07951, EC 4.2.1.119). Catalysed by (3R)-3-hydroxyacyl-CoA dehydrogenase / 3a,7a,12a-trihydroxy-5b-cholest-24-enoyl-CoA hydratase / enoyl-CoA hydratase 2: hsd17b4.
(7) (3R,6Z,9Z,12Z,15Z,18Z)-3-Hydroxytetracosapentaenoyl-CoA => (6Z,9Z,12Z,15Z,18Z)-3-Oxotetracosapentaenoyl-CoA. (3R,6Z,9Z,12Z,15Z,18Z)-3-Hydroxytetracosapentaenoyl-CoA + NAD+ <=> (6Z,9Z,12Z,15Z,18Z)-3-Oxotetracosapentaenoyl-CoA + NADH + H+ (R07952, EC 1.1.1.-). Catalysed by (3R)-3-hydroxyacyl-CoA dehydrogenase / 3a,7a,12a-trihydroxy-5b-cholest-24-enoyl-CoA hydratase / enoyl-CoA hydratase 2: hsd17b4.
(8) (6Z,9Z,12Z,15Z,18Z)-3-Oxotetracosapentaenoyl-CoA => (4Z,7Z,10Z,13Z,16Z)-Docosapentaenoyl-CoA. (4Z,7Z,10Z,13Z,16Z)-Docosapentaenoyl-CoA + Acetyl-CoA <=> CoA + (6Z,9Z,12Z,15Z,18Z)-3-Oxotetracosapentaenoyl-CoA (R07953, EC 2.3.1.16, 2.3.1.176). Catalysed by acetyl-CoA acyltransferase 1: acaa1; sterol carrier protein 2: scp2a.

Reaction sequence 5
(1) Acetyl-CoA => Malonyl-CoA. ATP + Acetyl-CoA + HCO3- <=> ADP + Orthophosphate + Malonyl-CoA (R00742, EC 6.4.1.2). Catalysed by acetyl-CoA carboxylase / biotin carboxylase 1: acaca (103024009).
(2) Malonyl-CoA => Malonyl-[acyl-carrier protein]. Malonyl-CoA + Acyl-carrier protein <=> CoA + Malonyl-[acyl-carrier protein] (R01626, EC 2.3.1.39, 2.3.1.85). Catalysed by [acyl-carrier-protein] S-malonyltransferase: mcat (103032777); fatty acid synthase, animal type: fasn.
(3) From the substrate of step 1: Acetyl-CoA => Acetyl-[acyl-carrier protein]. Acetyl-CoA + Acyl-carrier protein <=> CoA + Acetyl-[acyl-carrier protein] (R01624, EC 2.3.1.85). Catalysed by fatty acid synthase, animal type: fasn.
(4) Acetyl-[acyl-carrier protein] + Malonyl-[acyl-carrier protein] => Acetoacetyl-[acp]. Reaction R04355 (fasn, oxsm), as in step 1 of reaction sequence 1.

Further reactions
  Hexadecanoic acid => Palmitoyl-CoA. ATP + Hexadecanoic acid + CoA <=> AMP + Palmitoyl-CoA + Diphosphate (R01280, EC 6.2.1.3). Catalysed by long-chain-fatty-acid---CoA ligase: acsl3a (103026576), acsl6 (103028063), acsl4a (103036866), acsl2 (103038184), acsl1a (103038692), acsl5 (103039859), acsl3b (103040373), acsl1b (103043030), acsl4b (103043762); long-chain-fatty-acid---CoA ligase: acsbg1 (103040425), 103043523, acsbg2 (103045839).
  Hexadecanoyl-[acp] => Hexadecanoic acid. Hexadecanoyl-[acp] + H2O <=> Acyl-carrier protein + Hexadecanoic acid (R01706, EC 2.3.1.85). Catalysed by fatty acid synthase, animal type: fasn.
  Hexadecanoyl-[acp] => 3-Oxostearoyl-[acp]. Hexadecanoyl-[acp] + Malonyl-[acyl-carrier protein] <=> 3-Oxostearoyl-[acp] + Acyl-carrier protein + CO2 (R07762, EC 2.3.1.179, 2.3.1.199). Catalysed by 3-oxoacyl-[acyl-carrier-protein] synthase II: oxsm; elongation of very long chain fatty acids protein 6: zgc:92749 (103026880), elovl6 (103036861).
  Palmitoyl-CoA => Hexadecanoic acid. Palmitoyl-CoA + H2O <=> CoA + Hexadecanoic acid (R01274, EC 3.1.2.22). Catalysed by palmitoyl-protein thioesterase: ppt2a.2 (103039155), ppt2b (103041113), ppt1 (103041647).
  Palmitoyl-CoA => 3-Oxostearoyl-CoA. Malonyl-CoA + Palmitoyl-CoA <=> 3-Oxostearoyl-CoA + CoA + CO2 (R07758, EC 2.3.1.199). Catalysed by elongation of very long chain fatty acids protein 6: zgc:92749, elovl6.
  3-Oxostearoyl-CoA => 3-Hydroxyoctadecanoyl-CoA. 3-Oxostearoyl-CoA + NADPH + H+ <=> 3-Hydroxyoctadecanoyl-CoA + NADP+ (R07759, EC 1.1.1.330). Catalysed by 17beta-estradiol 17-dehydrogenase / very-long-chain 3-oxoacyl-CoA reductase: hsd17b12b (103024613), hsd17b12a (103027081), hsd20b2 (103033448).
  3-Hydroxyoctadecanoyl-CoA => (2E)-Octadecenoyl-CoA. 3-Hydroxyoctadecanoyl-CoA <=> (2E)-Octadecenoyl-CoA + H2O (R07760, EC 4.2.1.134). Catalysed by very-long-chain (3R)-3-hydroxyacyl-CoA dehydratase: hacd1 (103025300), hacd2 (103030449), hacd3 (103030450).
  (2E)-Octadecenoyl-CoA => Stearoyl-CoA. (2E)-Octadecenoyl-CoA + NADPH + H+ <=> Stearoyl-CoA + NADP+ (R07761, EC 1.3.1.93). Catalysed by very-long-chain enoyl-CoA reductase: tecrl2b (103029998), tecrl2a (103040826), tecra (103043316), tecrb (103047753).
  Linoleoyl-CoA => gamma-Linolenoyl-CoA. Linoleoyl-CoA + 2 Ferrocytochrome b5 + Oxygen + 2 H+ <=> gamma-Linolenoyl-CoA + 2 Ferricytochrome b5 + 2 H2O (R03814, EC 1.14.19.3). Catalysed by acyl-CoA 6-desaturase (Delta-6 desaturase): fads2 (103027972).
  (9Z,12Z,15Z)-Octadecatrienoyl-CoA => (6Z,9Z,12Z,15Z)-Octadecatetraenoyl-CoA. (9Z,12Z,15Z)-Octadecatrienoyl-CoA + 2 Ferrocytochrome b5 + Oxygen + 2 H+ <=> (6Z,9Z,12Z,15Z)-Octadecatetraenoyl-CoA + 2 Ferricytochrome b5 + 2 H2O (R07933, EC 1.14.19.3). Catalysed by acyl-CoA 6-desaturase (Delta-6 desaturase): fads2.
  Oleoyl-CoA => (6Z,9Z)-Octadecadienoyl-CoA. Oleoyl-CoA + 2 Ferrocytochrome b5 + Oxygen + 2 H+ <=> (6Z,9Z)-Octadecadienoyl-CoA + 2 Ferricytochrome b5 + 2 H2O (R12167, EC 1.14.19.3). Catalysed by acyl-CoA 6-desaturase (Delta-6 desaturase): fads2.
  L-Palmitoylcarnitine => Palmitoyl-CoA. Palmitoyl-CoA + L-Carnitine <=> CoA + L-Palmitoylcarnitine (R01923, EC 2.3.1.21). Catalysed by carnitine O-palmitoyltransferase 1, liver isoform: cpt1aa (103022273), cpt1a2b (103024546), cpt1ab (103025592), cpt1b (103027125), 103035972; carnitine O-palmitoyltransferase 2: cpt2 (125806102).
  (9Z,12Z,15Z,18Z,21Z)-Tetracosapentaenoyl-CoA => (6Z,9Z,12Z,15Z,18Z,21Z)-Tetracosahexaenoyl-CoA. (9Z,12Z,15Z,18Z,21Z)-Tetracosapentaenoyl-CoA + 2 Ferrocytochrome b5 + Oxygen + 2 H+ <=> (6Z,9Z,12Z,15Z,18Z,21Z)-Tetracosahexaenoyl-CoA + 2 Ferricytochrome b5 + 2 H2O (R11110, EC 1.14.19.3). Catalysed by acyl-CoA 6-desaturase (Delta-6 desaturase): fads2.
  (9Z,12Z,15Z,18Z)-Tetracosatetraenoyl-CoA => (6Z,9Z,12Z,15Z,18Z)-Tetracosapentaenoyl-CoA. (9Z,12Z,15Z,18Z)-Tetracosatetraenoyl-CoA + 2 Ferrocytochrome b5 + Oxygen + 2 H+ <=> (6Z,9Z,12Z,15Z,18Z)-Tetracosapentaenoyl-CoA + 2 Ferricytochrome b5 + 2 H2O (R11111, EC 1.14.19.3). Catalysed by acyl-CoA 6-desaturase (Delta-6 desaturase): fads2.
  Icosenoyl-CoA => (8Z,11Z)-Icosadienoyl-CoA. Icosenoyl-CoA + 2 Ferrocytochrome b5 + Oxygen + 2 H+ <=> (8Z,11Z)-Icosadienoyl-CoA + 2 Ferricytochrome b5 + 2 H2O (R12168, EC 1.14.19.3). Catalysed by acyl-CoA 6-desaturase (Delta-6 desaturase): fads2.
  (11Z,14Z,17Z)-Icosatrienoyl-CoA => (8Z,11Z,14Z,17Z)-Icosatetraenoyl-CoA. (11Z,14Z,17Z)-Icosatrienoyl-CoA + 2 Ferrocytochrome b5 + Oxygen + 2 H+ <=> (8Z,11Z,14Z,17Z)-Icosatetraenoyl-CoA + 2 Ferricytochrome b5 + 2 H2O (R12170, EC 1.14.19.3). Catalysed by acyl-CoA 6-desaturase (Delta-6 desaturase): fads2.
  (11Z,14Z)-Icosadienoyl-CoA => 8,11,14-Eicosatrienoyl-CoA. (11Z,14Z)-Icosadienoyl-CoA + 2 Ferrocytochrome b5 + Oxygen + 2 H+ <=> 8,11,14-Eicosatrienoyl-CoA + 2 Ferricytochrome b5 + 2 H2O (R12171, EC 1.14.19.3). Catalysed by acyl-CoA 6-desaturase (Delta-6 desaturase): fads2.
  Malonate => Malonyl-CoA. ATP + Malonate + CoA <=> AMP + Diphosphate + Malonyl-CoA (R12300, EC 6.2.1.76, 6.2.1.-). Catalysed by malonyl-CoA/methylmalonyl-CoA synthetase: acsf3 (103034152).

Other genes on the map
  elovl2 (103027447): elongation of very long chain fatty acids protein 2 [K10205; EC 2.3.1.199]
  elovl5 (103046943): elongation of very long chain fatty acids protein 5 [K10244; EC 2.3.1.199]
  elovl1b (103026677): elongation of very long chain fatty acids protein 1 [K10247; EC 2.3.1.199]
  elovl1a (103047025): elongation of very long chain fatty acids protein 1 [K10247; EC 2.3.1.199]
  elovl8b (103026255): elongation of very long chain fatty acids protein 4 [K10249; EC 2.3.1.199]
  elovl4a (103035050): elongation of very long chain fatty acids protein 4 [K10249; EC 2.3.1.199]
  elovl4b (103039014): elongation of very long chain fatty acids protein 4 [K10249; EC 2.3.1.199]
  elovl7a (103029677): elongation of very long chain fatty acids protein 7 [K10250; EC 2.3.1.199]
  elovl7b (103047077): elongation of very long chain fatty acids protein 7 [K10250; EC 2.3.1.199]
  hsd17b8 (103023719): estradiol 17-beta-dehydrogenase 8 [K13370; EC 1.1.1.62, 1.1.1.239]

This pathway is Fatty acid metabolism - Astyanax mexicanus (Mexican tetra).
KEGG pathway amex01212

Modules complete in this genome
  beta-Oxidation, acyl-CoA synthesis (M00086)
  Fatty acid elongation in endoplasmic reticulum (M00415)
  Fatty acid biosynthesis, initiation (M00082)
  Fatty acid biosynthesis, elongation (M00083)
  Fatty acid elongation in mitochondria (M00085)
  beta-Oxidation (M00087)
  beta-Oxidation, peroxisome, VLCFA (M00861)
  Fatty acid biosynthesis in mitochondria, animals (M00873)
